Tyrosine metabolism in Streptococcus pneumoniae GA43265
Subsystem of AGORA2 Streptococcus pneumoniae GA43265, a genome-scale metabolic model of Streptococcus pneumoniae GA43265, version 2.01. It holds 3 reactions and 4 genes.

1. prephenate dehydrogenase (PPND), EC 1.3.1.12
   NAD+ + Prephenate => 3-(4-hydroxyphenyl)pyruvate + CO2 + NADH  (cytosol)
   Genes: 760818.3.1314_15.peg

2. Tyrosine Transaminase (TYRTA), EC 2.6.1.1, 2.6.1.5, 2.6.1.57, 2.6.1.9
   2-Oxoglutarate + L-tyrosine <=> 3-(4-hydroxyphenyl)pyruvate + L-glutamate  (cytosol)
   Genes: 760818.3.1488_21.peg or 760818.3.36_18.peg

3. PrephenateNADP+ oxidoreductase(decarboxylating) (PPND2), EC 1.3.1.13
   NADP+ + Prephenate => 3-(4-hydroxyphenyl)pyruvate + CO2 + NADPH  (cytosol)
   Genes: SPAR77_RS09550